Transport [c, e] in Saccharomyces cerevisiae S288C (part 2 of 2)
Subsystem of The Consensus Genome-Scale Metabolic Model of Yeast (hongzhonglu/digital_cell_course), a genome-scale metabolic model of Saccharomyces cerevisiae S288C. It holds 212 reactions and 95 genes.

123. 2',3'-Cyclic UMP transport in via proton symport
   H+ [extracellular] + 2',3'-cyclic UMP [extracellular] <-> H+ [cytoplasm] + 2',3'-cyclic UMP [cytoplasm]
   Note: added after the Biolog update (PR #149); seed:rxn11402;2',3'-cyclic UMP_P Source

124. 3-Sulfino-L-alanine transport via proton antiport
   H+ [extracellular] + 3-sulfino-L-alanine [extracellular] <-> H+ [cytoplasm] + 3-sulfino-L-alanine [cytoplasm]
   Note: added after the Biolog update (PR #149); seed:rxn12567;3-sulfino-L-alanine_S Source

125. 3AMP transport via diffusion (extracellular to periplasm)
   3'-AMP [extracellular] <-> 3'-AMP [cytoplasm]
   Note: added after the Biolog update (PR #149); seed:rxn07973;3'-AMP_P Source

126. Palatinose transport in via proton symport
   H+ [extracellular] + 6-O-alpha-D-glucopyranosyl-D-fructofuranose [extracellular] <-> H+ [cytoplasm] + 6-O-alpha-D-glucopyranosyl-D-fructofuranose [cytoplasm]
   Note: added after the Biolog update (PR #149); seed:rxn05629;6-O-alpha-D-glucopyranosyl-D-fructofuranose_C Source

127. Acetylcysteine transport via proton symport
   H+ [extracellular] + N-acetyl-L-cysteine [extracellular] <-> H+ [cytoplasm] + N-acetyl-L-cysteine [cytoplasm]
   Note: added after the Biolog update (PR #149); seed:rxn12528;N-acetyl-L-cysteine_S Source

128. etrathionate transport via diffusion
   tetrathionate [extracellular] <-> tetrathionate [cytoplasm]
   Note: added after the Biolog update (PR #149); bigg:TETtex;tetrathionate_S Source

129. 5-Dehydro-D-gluconate transport via proton symport
   H+ [extracellular] + 5-dehydro-D-gluconate [extracellular] <-> H+ [cytoplasm] + 5-dehydro-D-gluconate [cytoplasm]
   Note: added after the Biolog update (PR #149); rhea:28819;5-dehydro-D-gluconate_C Source

130. ala-L-asp-L transport via proton symport
   H+ [extracellular] + Ala-Asp [extracellular] <-> H+ [cytoplasm] + Ala-Asp [cytoplasm]
   Genes: DAL5 [YJR152W] or PTR2 [YKR093W]
   Note: added after the Biolog update (PR #149); seed:rxn12628;Ala-Asp_N Source

131. 2',3'-Cyclic CMP transport in via proton symport
   H+ [extracellular] + 2',3'-cyclic CMP [extracellular] <-> H+ [cytoplasm] + 2',3'-cyclic CMP [cytoplasm]
   Note: added after the Biolog update (PR #149); seed:rxn11401;2',3'-cyclic CMP_P Source

132. Methanol diffusion
   methanol [cytoplasm] -> methanol [extracellular]
   Note: added after the Biolog update (PR #149); rhea:34871;methyl alpha-D-glucopyranoside_C Source

133. alpha-Methyl-D-glucoside transport via proton symport
   H+ [extracellular] + methyl alpha-D-glucopyranoside [extracellular] <-> H+ [cytoplasm] + methyl alpha-D-glucopyranoside [cytoplasm]
   Note: added after the Biolog update (PR #149); seed:rxn12524;methyl alpha-D-glucopyranoside_C Source | MetaNetX ID curated (PR #220)

134. D-tagatose uptake via diffusion
   D-tagatose [extracellular] <-> D-tagatose [cytoplasm]
   Genes: HXT15 [YDL245C] or HXT7 [YDR342C] or HXT6 [YDR343C] or HXT3 [YDR345C] or HXT13 [YEL069C] or HXT10 [YFL011W] or HXT4 [YHR092C] or HXT1 [YHR094C] or HXT5 [YHR096C] or HXT8 [YJL214W] or HXT9 [YJL219W] or HXT16 [YJR158W] or HXT2 [YMR011W] or HXT17 [YNR072W] or HXT11 [YOL156W]
   Note: added after the Biolog update (PR #149); D-tagatose_C Source

135. Ala-Gln transport via proton symport
   H+ [extracellular] + Ala-Gln [extracellular] <-> H+ [cytoplasm] + Ala-Gln [cytoplasm]
   Genes: DAL5 [YJR152W] or PTR2 [YKR093W]
   Note: added after the Biolog update (PR #149); seed:rxn12568;Ala-Gln_N Source

136. Ala-Thr transport via proton symport (extracellular to cytosol)
   H+ [extracellular] + Ala-Thr [extracellular] <-> H+ [cytoplasm] + Ala-Thr [cytoplasm]
   Genes: DAL5 [YJR152W] or PTR2 [YKR093W]
   Note: added after the Biolog update (PR #149); Ala-Thr_N Source

137. Gly-Asn transport via proton symport (extracellular to cytosol)
   H+ [extracellular] + Gly-Asn [extracellular] <-> H+ [cytoplasm] + Gly-Asn [cytoplasm]
   Genes: DAL5 [YJR152W] or PTR2 [YKR093W]
   Note: added after the Biolog update (PR #149); Gly-Asn_N Source

138. glycerol 1-phosphate transport
   glycerol 1-phosphate [extracellular] <-> glycerol 1-phosphate [cytoplasm]
   Note: added after the Biolog update (PR #149); glycerol 1-phosphate_P Source

139. D-O-Phosphoserine transport in/out via proton symport
   H+ [extracellular] + O-phosphonatooxy-D-serine(2-) [extracellular] <-> H+ [cytoplasm] + O-phosphonatooxy-D-serine(2-) [cytoplasm]
   Note: added after the Biolog update (PR #149); seed:rxn05639;O-phosphonatooxy-D-serine(2-)_P Source

140. L-alanyl-L-glutamate transport in via proton symport
   H+ [extracellular] + Ala-Glu [extracellular] <-> H+ [cytoplasm] + Ala-Glu [cytoplasm]
   Genes: DAL5 [YJR152W] or PTR2 [YKR093W]
   Note: added after the Biolog update (PR #149); rhea:35131;Ala-Glu_N Source

141. L-Cysteate transport via proton symport
   H+ [extracellular] + L-cysteate [extracellular] <-> H+ [cytoplasm] + L-cysteate [cytoplasm]
   Note: added after the Biolog update (PR #149); seed:rxn12602;L-cysteate_S Source

142. 2-Hydroxyethanesulfonate transport via proton symport
   H+ [extracellular] + 2-hydroxyethane-1-sulfonate [extracellular] <-> H+ [cytoplasm] + 2-hydroxyethane-1-sulfonate [cytoplasm]
   Note: added after the Biolog update (PR #149); seed:rxn12535;2-hydroxyethane-1-sulfonate_S Source

143. 3-Oxalomalate transport via proton symport
   H+ [extracellular] + 3-oxalomalate(3-) [extracellular] <-> H+ [cytoplasm] + 3-oxalomalate(3-) [cytoplasm]
   Note: added after the Biolog update (PR #149); seed:rxn12545;3-oxalomalate(3-)_C Source

144. Gly-Gln transport via proton symport
   H+ [extracellular] + Gly-Gln [extracellular] <-> H+ [cytoplasm] + Gly-Gln [cytoplasm]
   Genes: DAL5 [YJR152W] or PTR2 [YKR093W]
   Note: added after the Biolog update (PR #149); seed:rxn12555;Gly-Gln_N Source

145. N-Acetylmethionine transport via proton symport
   H+ [extracellular] + N(alpha)-acetyl-L-methionine [extracellular] <-> H+ [cytoplasm] + N(alpha)-acetyl-L-methionine [cytoplasm]
   Note: added after the Biolog update (PR #149); seed:rxn12570;N(alpha)-acetyl-L-methionine_S Source

146. Phosphotyrosine transport via proton symport
   H+ [extracellular] + O(4)-phospho-L-tyrosine [extracellular] <-> H+ [cytoplasm] + O(4)-phospho-L-tyrosine [cytoplasm]
   Note: added after the Biolog update (PR #149); seed:rxn12580;O(4)-phospho-L-tyrosine_P Source

147. Ala-His transport via proton symport
   H+ [extracellular] + Ala-His [extracellular] <-> H+ [cytoplasm] + Ala-His [cytoplasm]
   Genes: DAL5 [YJR152W] or PTR2 [YKR093W]
   Note: added after the Biolog update (PR #149); seed:rxn12594;Ala-His_N Source

148. thymidine 3-monophosphate transport
   thymidine 3'-monophosphate [extracellular] <-> thymidine 3'-monophosphate [cytoplasm]
   Note: added after the Biolog update (PR #149); thymidine 3'-monophosphate_P Source

149. thymidine 5-monophosphate transport
   thymidine 5'-monophosphate [extracellular] <-> thymidine 5'-monophosphate [cytoplasm]
   Note: added after the Biolog update (PR #149); thymidine 5'-monophosphate_P Source

150. Gly-Glu transport via proton symport (extracellular to cytosol)
   H+ [extracellular] + Gly-Glu [extracellular] <-> H+ [cytoplasm] + Gly-Glu [cytoplasm]
   Genes: DAL5 [YJR152W] or PTR2 [YKR093W]
   Note: added after the Biolog update (PR #149); Gly-Glu_N Source

151. 23cGMP transport via diffusion (extracellular to periplasm)
   2',3'-cyclic GMP [extracellular] <-> 2',3'-cyclic GMP [cytoplasm]
   Note: added after the Biolog update (PR #149); seed:rxn07927;2',3'-cyclic GMP_P Source

152. D-Glycerate 2-phosphate transport in/out via proton symport
   H+ [extracellular] + 2-phospho-D-glyceric acid [extracellular] <-> 2-phospho-D-glyceric acid [cytoplasm] + H+ [cytoplasm]
   Note: added after the Biolog update (PR #149); seed:rxn05474;2-phospho-D-glyceric acid_P Source

153. 3-Phospho-D-glycerate transport in/out via proton symport
   H+ [extracellular] + 3-phosphonato-D-glycerate(3-) [extracellular] <-> 3-phosphonato-D-glycerate(3-) [cytoplasm] + H+ [cytoplasm]
   Note: added after the Biolog update (PR #149); seed:rxn05479;3-phosphonato-D-glycerate(3-)_P Source

154. D-glucose 1-phosphate transport via diffusion
   D-glucose 1-phosphate [extracellular] <-> D-glucose 1-phosphate [cytoplasm]
   Note: added after the Biolog update (PR #149); seed:rxn08545;D-glucose 1-phosphate_P Source

155. carbamoyl phosphate nuclear transport via diffusion
   carbamoyl phosphate [extracellular] <-> carbamoyl phosphate [cytoplasm]
   Note: added after the Biolog update (PR #149); seed:rxn09823;carbamoyl phosphate_P Source

156. Met-Ala transport via proton symport (extracellular to cytosol)
   H+ [extracellular] + Met-Ala [extracellular] <-> H+ [cytoplasm] + Met-Ala [cytoplasm]
   Genes: DAL5 [YJR152W] or PTR2 [YKR093W]
   Note: added after the Biolog update (PR #149); Met-Ala_N Source

157. O-Phospho-L-serine transport in via proton symport
   H+ [extracellular] + 3-phospho-serine [extracellular] <-> 3-phospho-serine [cytoplasm] + H+ [cytoplasm]
   Note: added after the Biolog update (PR #149); seed:rxn05640;3-phospho-serine_P Source

158. GMP transport via proton symport
   H+ [extracellular] + GMP [extracellular] <-> GMP [cytoplasm] + H+ [cytoplasm]
   Note: added after the Biolog update (PR #149); seed:rxn05471;GMP_P Source

159. myo-inositol phosphate transport via diffusion (extracellular to periplasm)
   myo-inositol hexakisphosphate [extracellular] <-> myo-inositol hexakisphosphate [cytoplasm]
   Note: added after the Biolog update (PR #149); seed:rxn08925;myo-inositol hexakisphosphate_P Source

160. D-glucose 6-phosphate transport
   D-glucose 6-phosphate [extracellular] <-> D-glucose 6-phosphate [cytoplasm]
   Note: added after the Biolog update (PR #149); bigg:G6Ptex;D-glucose 6-phosphate_P Source | MetaNetX ID curated (PR #220)

161. UMP transport
   UMP [extracellular] <-> UMP [cytoplasm]
   Note: added after the Biolog update (PR #149); rhea:27926;UMP_P Source

162. Phosphoenolpyruvate transport in via proton symport
   H+ [extracellular] + phosphoenolpyruvate [extracellular] <-> H+ [cytoplasm] + phosphoenolpyruvate [cytoplasm]
   Note: added after the Biolog update (PR #149); seed:rxn05630;phosphoenolpyruvate_P Source

163. Mannose 6-phosphate transport via diffusion (extracellular to periplasm)
   D-mannose 6-phosphate [extracellular] <-> D-mannose 6-phosphate [cytoplasm]
   Note: added after the Biolog update (PR #149); seed:rxn08880;D-mannose 6-phosphate_P Source

164. O-Phosphoryl-Ethanolamine transport in via proton symport
   H+ [extracellular] + O-phosphoethanolamine [extracellular] <-> H+ [cytoplasm] + O-phosphoethanolamine [cytoplasm]
   Genes: DNF2 [YDR093W]
   Note: added after the Biolog update (PR #149); seed:rxn05716;O-phosphoethanolamine_P Source

165. 6-Phospho-D-gluconate transport in/out via proton symport
   H+ [extracellular] + 6-phospho-D-gluconate [extracellular] <-> 6-phospho-D-gluconate [cytoplasm] + H+ [cytoplasm]
   Note: added after the Biolog update (PR #149); seed:rxn05482;6-phospho-D-gluconate_P Source

166. MAN1P transport in/out via proton symport
   H+ [extracellular] + D-mannose 1-phosphate [extracellular] <-> D-mannose 1-phosphate [cytoplasm] + H+ [cytoplasm]
   Note: added after the Biolog update (PR #149); seed:rxn05609;D-mannose 1-phosphate_P Source

167. Pyrophosphate transport in via proton symport
   2 H+ [extracellular] + diphosphate [extracellular] <-> diphosphate [cytoplasm] + 2 H+ [cytoplasm]
   Note: added after the Biolog update (PR #149); seed:rxn11395;diphosphate_P Source

168. Choline phosphate intracellular transport
   choline phosphate [extracellular] <-> choline phosphate [cytoplasm]
   Note: added after the Biolog update (PR #149); choline phosphate_P Source

169. thiosulfate transport
   thiosulfate [extracellular] <-> thiosulfate [cytoplasm]
   Note: added after the Biolog update (PR #149); rhea:32807;thiosulfate_S Source

170. AMP transport in/out via proton symport
   H+ [extracellular] + AMP [extracellular] <-> AMP [cytoplasm] + H+ [cytoplasm]
   Note: added after the Biolog update (PR #149); seed:rxn05497;AMP_P Source

171. 23cAMP transport via diffusion (extracellular to periplasm)
   2',3'-cyclic AMP [extracellular] <-> 2',3'-cyclic AMP [cytoplasm]
   Note: added after the Biolog update (PR #149); seed:rxn07925;2',3'-cyclic AMP_P Source

172. Adenosine- 2'-Monophosphate transport in via proton symport
   H+ [extracellular] + adenosine 2'-phosphate [extracellular] <-> adenosine 2'-phosphate [cytoplasm] + H+ [cytoplasm]
   Note: added after the Biolog update (PR #149); seed:rxn05721;CMP_P Source

173. CMP transport in/out via proton symport
   H+ [extracellular] + CMP [extracellular] <-> CMP [cytoplasm] + H+ [cytoplasm]
   Note: added after the Biolog update (PR #149); seed:rxn05525;CMP_P Source

174. D-glucosamine transport via diffusion (extracellular to periplasm)
   D-Glucosamine [extracellular] <-> D-Glucosamine [cytoplasm]
   Note: added after the Biolog update (PR #149); seed:rxn08593;D-Glucosamine_C Source

175. Dihydroxyacetone transport via facilitated diffusion
   glycerone [extracellular] <-> glycerone [cytoplasm]
   Note: added after the Biolog update (PR #149); seed:rxn05532;glycerone_C Source

176. Ala-Leu transport via proton symport (extracellular to cytosol)
   H+ [extracellular] + Ala-Leu [extracellular] <-> H+ [cytoplasm] + Ala-Leu [cytoplasm]
   Genes: DAL5 [YJR152W] or PTR2 [YKR093W]
   Note: added after the Biolog update (PR #149); Ala-Leu_N Source

177. L-alanylglycine transport via proton antiport
   H+ [extracellular] + Ala-Gly [extracellular] <-> H+ [cytoplasm] + Ala-Gly [cytoplasm]
   Genes: DAL5 [YJR152W] or PTR2 [YKR093W]
   Note: added after the Biolog update (PR #149); seed:rxn12625;Ala-Gly_N Source

178. N-acetyl-L-glutamate transport
   N-acetyl-L-glutamate [extracellular] <-> N-acetyl-L-glutamate [cytoplasm]
   Note: added after the Biolog update (PR #149); N-acetyl-L-glutamate_N Source

179. Lipoamide transport via proton symport
   H+ [extracellular] + lipoamide [extracellular] <-> H+ [cytoplasm] + lipoamide [cytoplasm]
   Note: added after the Biolog update (PR #149); seed:rxn12577;lipoamide_S Source

180. L-methionine S-oxide transport via diffusion (extracellular)
   L-Methionine S-oxide [extracellular] <-> L-Methionine S-oxide [cytoplasm]
   Note: added after the Biolog update (PR #149); seed:rxn08915;L-Methionine S-oxide_S Source

181. Cysteamine transport via proton antiport
   H+ [extracellular] + cysteamine [extracellular] <-> H+ [cytoplasm] + cysteamine [cytoplasm]
   Note: added after the Biolog update (PR #149); seed:rxn12622;cysteamine S-phosphate_P Source

182. Ca(2+) transport
   H+ [extracellular] + Ca(2+) [extracellular] <-> H+ [cytoplasm] + Ca(2+) [cytoplasm]
   Genes: SMF1 [YOL122C]
   Note: added for BiomassUpdate (PR #174)

183. chloride transport
   chloride [extracellular] <-> chloride [cytoplasm]
   Genes: BOR1 [YNL275W]
   Note: added for BiomassUpdate (PR #174)

184. Cu2(+) transport
   H+ [extracellular] + Cu2(+) [extracellular] <-> H+ [cytoplasm] + Cu2(+) [cytoplasm]
   Genes: SMF1 [YOL122C]
   Note: added for BiomassUpdate (PR #174)

185. Mn(2+) transport
   H+ [extracellular] + Mn(2+) [extracellular] <-> H+ [cytoplasm] + Mn(2+) [cytoplasm]
   Genes: ALR1 [YOL130W]
   Note: added for BiomassUpdate (PR #174)

186. Zn(2+) transport
   H+ [extracellular] + Zn(2+) [extracellular] <-> H+ [cytoplasm] + Zn(2+) [cytoplasm]
   Genes: ZRT1 [YGL255W] or ZRT2 [YLR130C]
   Note: added for BiomassUpdate (PR #174)

187. Mg(2+) transport
   H+ [extracellular] + Mg(2+) [extracellular] <-> H+ [cytoplasm] + Mg(2+) [cytoplasm]
   Genes: HIP1 [YGR191W] or ALR1 [YOL130W]
   Note: added for BiomassUpdate (PR #174)

188. ethyl hexanoate transport
   ethyl hexanoate [cytoplasm] <-> ethyl hexanoate [extracellular]
   Note: added for FA ester pathways (PR #190)

189. ethyl octanoate transport
   ethyl octanoate [cytoplasm] <-> ethyl octanoate [extracellular]
   Note: added for FA ester pathways (PR #190)

190. ethyl butanoate transport
   ethyl butanoate [cytoplasm] <-> ethyl butanoate [extracellular]
   Note: added for FA ester pathways (PR #190)

191. hexyl acetate transport
   hexyl acetate [cytoplasm] -> hexyl acetate [extracellular]
   Note: added for FA ester pathways (PR #190)

192. ethyl decanoate transport
   ethyl decanoate [cytoplasm] -> ethyl decanoate [extracellular]
   Note: added for FA ester pathways (PR #190)

193. propanal transport, cytosol
   propanal [cytoplasm] <-> propanal [extracellular]
   Note: added for FA ester pathways (PR #190)

194. 1-propyl alcohol transport, cytosol
   propanol [cytoplasm] <-> propanol [extracellular]
   Note: added for FA ester pathways (PR #190)

195. methional transport, cytosol
   methional [cytoplasm] <-> methional [extracellular]
   Note: added for FA ester pathways (PR #190)

196. methionol transport, cytosol
   methionol [cytoplasm] <-> methionol [extracellular]
   Note: added for FA ester pathways (PR #190)

197. (4-hydroxyphenyl)acetaldehyde transport, cytosol
   (4-hydroxyphenyl)acetaldehyde [cytoplasm] <-> (4-hydroxyphenyl)acetaldehyde [extracellular]
   Note: added for FA ester pathways (PR #190)

198. tyrosol transport, cytosol
   tyrosol [cytoplasm] <-> tyrosol [extracellular]
   Note: added for FA ester pathways (PR #190)

199. tyrosyl acetate transport
   tyrosyl acetate [cytoplasm] -> tyrosyl acetate [extracellular]
   Note: added for FA ester pathways (PR #190)

200. methionyl acetate transport
   methionyl acetate [cytoplasm] -> methionyl acetate [extracellular]
   Note: added for FA ester pathways (PR #190)

201. propyl acetate transport
   propyl acetate [cytoplasm] -> propyl acetate [extracellular]
   Note: added for FA ester pathways (PR #190)

202. ethyl-(2S)-lactate transport
   ethyl (2S)-lactate [cytoplasm] <-> ethyl (2S)-lactate [extracellular]
   Note: Volatile esters and polyphosphate curation (PR #337)

203. ethyl-(2R)-lactate transport
   ethyl (2R)-lactate [cytoplasm] <-> ethyl (2R)-lactate [extracellular]
   Note: Volatile esters and polyphosphate curation (PR #337)

204. diethyl-succinate transport
   diethyl succinate [cytoplasm] <-> diethyl succinate [extracellular]
   Note: Volatile esters and polyphosphate curation (PR #337)

205. monoethyl-succinate transport
   monoethyl succinate [cytoplasm] <-> monoethyl succinate [extracellular]
   Note: Volatile esters and polyphosphate curation (PR #337)

206. ethyl-benzoate transport
   ethyl benzoate [cytoplasm] <-> ethyl benzoate [extracellular]
   Note: Volatile esters and polyphosphate curation (PR #337)

207. ethyl-pyruvate transport
   ethyl pyruvate [cytoplasm] <-> ethyl pyruvate [extracellular]
   Note: Volatile esters and polyphosphate curation (PR #337)

208. benzyl-acetate transport
   benzyl acetate [cytoplasm] <-> benzyl acetate [extracellular]
   Note: Volatile esters and polyphosphate curation (PR #337)

209. ethyl-isobutyrate transport
   ethyl isobutyrate [cytoplasm] <-> ethyl isobutyrate [extracellular]
   Note: Volatile esters and polyphosphate curation (PR #337)

210. ethyl-2-methylbutyrate transport
   ethyl 2-methylbutyrate [cytoplasm] <-> ethyl 2-methylbutyrate [extracellular]
   Note: Volatile esters and polyphosphate curation (PR #337)

211. choline transport
   choline [extracellular] + H+ [extracellular] -> choline [cytoplasm] + H+ [cytoplasm]
   Genes: HNM1 [YGL077C]

212. Protein PNS1 (pH nine-sensitive protein 1)
   choline [cytoplasm] <-> choline [extracellular]
   Genes: PNS1 [YOR161C]
   Note: added after new annotation (PR #142)